One subsystem of Burkholderia cepacia R1808 SEED model (ModelSEED/ProjectNotebooks), a genome-scale metabolic model of Burkholderia cepacia: 5 reactions and 18 genes.

1. L-Isoleucine:2-oxoglutarate aminotransferase, EC 2.6.1.42
   2-Oxoglutarate + L-Isoleucine <-> L-Glutamate + 3MOP  (cytosol)
   Genes: peg.5109

2. (2S,3S)-3-hydroxy-2-methylbutanoyl-CoA:NAD+ oxidoreductase, EC 1.1.1.35
   NAD + 2-methyl-3-hydroxy-butyryl-CoA <-> NADH + H+ + 2-Methylacetoacetyl-CoA  (cytosol)
   Genes: peg.2372 or peg.4070 or peg.5761

3. Propanoyl-CoA:acetyl-CoA C-acyltransferase, EC 2.3.1.16
   Acetyl-CoA + Propionyl-CoA <-> CoA + 2-Methylacetoacetyl-CoA  (cytosol)
   Genes: peg.1416 or peg.2371 or peg.2427 or peg.3391 or peg.488 or peg.5758

4. (2S,3S)-3-Hydroxy-2-methylbutanoyl-CoA hydro-liase, EC 4.2.1.17
   2-methyl-3-hydroxy-butyryl-CoA <-> H2O + Tiglyl-CoA  (cytosol)
   Genes: peg.2370 or peg.2372 or peg.3096 or peg.4070 or peg.4766 or peg.5761 or peg.924

5. (S)-2-methylbutanoyl-CoA:oxygen 2,3-oxidoreductase, EC 1.3.99.2
   O2 + 2 2-Methylbutyryl-CoA -> 2 H2O + 2 Tiglyl-CoA  (cytosol)
   Genes: peg.1471 or peg.4068 or peg.6951 or peg.911

Subsystem: Isoleucine degradation